L-threonine degradation I in an organism or community that the file does not name
Subsystem of Generated from BioCyc Pathway/Genome Database (SystemsBioinformatics/pub-data), a genome-scale metabolic model of an organism or community that the file does not name. It holds 3 reactions.

reaction | equation | compartment | EC | gene rule | PMID
KETOBUTFORMLY-RXN: Acetyl-CoA:formate C-acetyltransferase | 2-oxobutanoate + coenzyme A -> propanoyl-CoA + formate | CCO-CYTOSOL | 2.3.1.- | - | -
PTAALT-RXN: acetyl-CoA:phosphate acetyltransferase | propanoyl-CoA + phosphate -> propanoyl phosphate + coenzyme A | CCO-CYTOSOL | 2.3.1.222 | - | -
PROPKIN-RXN: ATP:acetate phosphotransferase | propanoyl phosphate + ADP -> propanoate + ATP | CCO-CYTOSOL | 2.7.2.15 | - | -